Methane metabolism in Thermus thermophilus (strain SG0.5JP17-16)
Subsystem of Path2Models BMID000000142810, a genome-scale metabolic model of Thermus thermophilus (strain SG0.5JP17-16). It holds 16 reactions and 30 genes.
The model assigns no subsystems; reactions are grouped by the KEGG pathway of their KEGG reaction, so a group may be only a fragment of its pathway. Arrows are two-way because the pipeline did not curate directions.

1. D-fructose-1,6-bisphosphate D-glyceraldehyde-3-phosphate-lyase (glycerone-phosphate-forming) (MNXR2184_i), EC 4.1.2.13
   D-fructofuranose 1,6-bisphosphate(4-) <=> D-glyceraldehyde 3-phosphate + glycerone phosphate  (intracellular)
   Genes: Ththe16_0998 or Ththe16_1790

2. ATP:D-fructose-6-phosphate 1-phosphotransferase (MNXR39694_i), EC 2.7.1.11
   H(+) + D-fructofuranose 1,6-bisphosphate(4-) + ADP <=> ATP + beta-D-fructofuranose 6-phosphate(2-)  (intracellular)
   Genes: Ththe16_1960 or Ththe16_0998 or Ththe16_1457

3. D-Fructose-1,6-bisphosphate 1-phosphohydrolase (MNXR39683_i), EC 3.1.3.11
   H2O + D-fructofuranose 1,6-bisphosphate(4-) <=> beta-D-fructofuranose 6-phosphate(2-) + phosphate  (intracellular)
   Genes: Ththe16_0998 or Ththe16_1457 or Ththe16_1960

4. Acetate:CoA ligase (AMP-forming) (MNXR453_i), EC 6.2.1.1
   diphosphate(3-) + AMP + acetyl-CoA(4-) <=> CoA + acetate + ATP  (intracellular)
   Genes: Ththe16_1263 or Ththe16_1264 or Ththe16_1297

5. (S)-malate:NAD+ oxidoreductase (MNXR3464_i), EC 1.1.1.299, 1.1.1.37, 1.1.1.38
   H(+) + NADH(2-) + oxaloacetate <=> NAD(+) + (S)-malate  (intracellular)
   Genes: Ththe16_0535

6. 3-Phospho-D-glycerate:NAD+ 2-oxidoreductase (MNXR4184_i), EC 1.1.1.95
   H(+) + NADH(2-) + 3-phospho-hydroxypyruvate <=> 3-phospho-D-glycerate + NAD(+)  (intracellular)
   Genes: Ththe16_0943

7. 2-Phospho-D-glycerate 2,3-phosphomutase (MNXR4195_i), EC 5.4.2.1, 5.4.2.4
   3-phospho-D-glycerate <=> 2-phospho-D-glycerate  (intracellular)
   Genes: Ththe16_0012 or Ththe16_0269 or Ththe16_0337 or Ththe16_2322

8. 2-phospho-D-glycerate hydro-lyase (phosphoenolpyruvate-forming) (MNXR1898_i), EC 4.2.1.11
   H2O + phosphoenolpyruvate <=> 2-phospho-D-glycerate  (intracellular)
   Genes: Ththe16_0003

9. D-Glycerate:NAD+ 2-oxidoreductase (MNXR2769_i), EC 1.1.1.26, 1.1.1.29, 1.1.1.79, 1.1.1.81
   H(+) + NADH(2-) + 3-hydroxypyruvate <=> D-glycerate + NAD(+)  (intracellular)
   Genes: Ththe16_0500

10. phosphate:oxaloacetate carboxy-lyase (adding phosphate;phosphoenolpyruvate-forming) (MNXR4381_i), EC 4.1.1.31
   H(+) + oxaloacetate + phosphate <=> CO(2) + H2O + phosphoenolpyruvate  (intracellular)
   Genes: Ththe16_0631 or Ththe16_0107

11. pyruvate:ferredoxin 2-oxidoreductase (CoA-acetylating) (MNXR56605_i), EC 1.2.7.-, 1.2.7.1
   H(+) + CO(2) + reduced ferredoxin + acetyl-CoA(4-) <=> CoA + oxidized ferredoxin + pyruvate  (intracellular)
   Genes: Ththe16_0098 or Ththe16_0157 or Ththe16_0158 or Ththe16_0206 or Ththe16_0207 or Ththe16_0927 or Ththe16_0928

12. ATP:pyruvate,water phosphotransferase (MNXR4414_i), EC 2.7.9.2
   H2O + pyruvate + ATP <=> 2 H(+) + AMP + phosphoenolpyruvate + phosphate  (intracellular)
   Genes: Ththe16_1519 or Ththe16_0004

13. (R)-2-phospho-3-sulfolactate phosphohydrolase (MNXR4481_i), EC 3.1.3.71
   (2R)-2-O-phosphonato-3-sulfonatolactate(4-) + H2O <=> (R)-3-sulfolactate + phosphate  (intracellular)
   Genes: Ththe16_1449

14. L-Serine:glyoxylate aminotransferase (MNXR5465_i), EC 2.6.1.45
   L-serine + glyoxylate <=> glycine + 3-hydroxypyruvate  (intracellular)
   Genes: Ththe16_0216 or Ththe16_1545

15. 5,10-Methylenetetrahydrofolate:glycine hydroxymethyltransferase (MNXR2619_i), EC 2.1.2.1
   (6R)-5,10-methylenetetrahydrofolate + H2O + glycine <=> L-serine + (6S)-5,6,7,8-tetrahydrofolate  (intracellular)
   Genes: Ththe16_1545 or Ththe16_0522

16. 5,10-methylenetetrahydromethanopterin:glycine hydroxymethyltransferase (MNXR18595_i), EC 2.1.2.-, 2.1.2.1
   H2O + glycine + 5,10-methylenetetrahydromethanopterin(3-) <=> L-serine + 5,6,7,8-tetrahydromethanopterin(3-)  (intracellular)
   Genes: Ththe16_1545